Fatty acid elongation in Salmonella enterica subsp. enterica serovar Typhi str. Ty21a
Subsystem of Path2Models BMID000000142833, a genome-scale metabolic model of Salmonella enterica subsp. enterica serovar Typhi str. Ty21a. It holds 1 reaction and 3 genes.
The model assigns no subsystems; reactions are grouped by the KEGG pathway of their KEGG reaction, so a group may be only a fragment of its pathway. Arrows are two-way because the pipeline did not curate directions.

1. Palmitoyl-CoA hydrolase, EC 3.1.2.2, 3.1.2.22
   H2O + palmitoyl-CoA ⇌ H(+) + palmitate + CoA  (intracellular)
   Genes: MetaCyc_GH9O_671_MONOMER or MetaCyc_GH9O_1506_MONOMER or MetaCyc_GH9O_2778_MONOMER
   KEGG R01274

Genes: MetaCyc_GH9O_671_MONOMER, MetaCyc_GH9O_1506_MONOMER, MetaCyc_GH9O_2778_MONOMER